One subsystem of . (ModelSEED/MicrobiomeNotebooks), a genome-scale metabolic model of Blautia hydrogenotrophica DSM 10507: 7 reactions and 6 genes.
The model file names no subsystems; reactions are grouped by the subsystem or pathway that their identifiers have in BiGG, VMH, KEGG or MetaCyc, so a group may be only a fragment of its pathway.

1. UDP-N-acetylmuramoyl-L-alanyl-D-glutamyl-L-lysine:alanyl-D-alanine, EC 6.3.2.10
   ATP + Ala-Ala + UDP-N-acetylmuramoyl-L-alanyl-gamma-D-glutamyl-L-lysine -> ADP + Phosphate + H+ + UDPMurAc(oyl-L-Ala-D-gamma-Glu-L-Lys-D-Ala-D-Ala)  (cytosol)
   Genes: CIHHOC_14725

2. UDPMurAc(oyl-L-Ala-D-gamma-Glu-L-Lys-D-Ala-D-Ala):undecaprenyl-phosphate phospho-N-acetylmuramoyl-pentapeptide-transferase, EC 2.7.8.13
   Undecaprenylphosphate + UDPMurAc(oyl-L-Ala-D-gamma-Glu-L-Lys-D-Ala-D-Ala) <-> UMP + MurAc(oyl-L-Ala-D-gamma-Glu-L-Lys-D-Ala-D-Ala)-diphospho- undecaprenol  (cytosol)
   Genes: CIHHOC_13180

3. UDP-N-acetylmuramoyl-L-alanyl-gamma-D-glutamyl-meso-2,6-diaminopimeloyl-D-alanyl-D-alanine:undecaprenyl-phosphate phospho-N-acetylmuramoyl-pentapeptide-transferase, EC 2.7.8.13
   Undecaprenylphosphate + UDP-N-acetylmuramoyl-L-alanyl-D-glutamyl-6-carboxy-L-lysyl-D-alanyl- D-alanine <-> UMP + Undecaprenyl-diphospho-N-acetylmuramoyl-L-alanyl-D-glutamyl-meso-2-6-diaminopimeloyl-D-alanyl-D-alanine  (cytosol)
   Genes: CIHHOC_13180

4. UDP-N-acetyl-D-glucosamine:undecaprenyl-diphospho-N-acetylmuramoyl-L-alanyl-gamma-D-glutamyl-meso-2,6-diaminopimeloyl-D-alanyl-D-alanine 4-beta-N-acetylglucosaminlytransferase, EC 2.4.1.227
   UDP-N-acetylglucosamine + Undecaprenyl-diphospho-N-acetylmuramoyl-L-alanyl-D-glutamyl-meso-2-6-diaminopimeloyl-D-alanyl-D-alanine <-> UDP + Undecaprenyl-diphospho-N-acetylmuramoyl--N-acetylglucosamine-L-ala-D-glu-meso-2-6-diaminopimeloyl-D-ala-D-ala  (cytosol)
   Genes: CIHHOC_01535

5. UDP-N-acetyl-D-glucosamine:N-acetyl-alpha-D-muramyl(oyl-L-Ala-gamma-D-Glu-L-Lys-D-Ala-D-Ala)-diphosphoundecaprenol 4-beta-N-acetylglucosaminlytransferase, EC 2.4.1.227
   UDP-N-acetylglucosamine + MurAc(oyl-L-Ala-D-gamma-Glu-L-Lys-D-Ala-D-Ala)-diphospho- undecaprenol <-> UDP + Undecaprenyl-diphospho-N-acetylmuramoyl-(N-acetylglucosamine)-L-alanyl-gamma-D-glutamyl-L-lysyl-D-alanyl-D-alanine  (cytosol)
   Genes: CIHHOC_01535

6. Undecaprenyl-diphospho-N-acetylmuramoyl-(N-acetylglucosamine)-L-alanyl-gamma-D-glutamyl-L-lysyl-D-alanyl-D-alanine:ammonia ligase (ADP-forming), EC 6.3.5.-
   ATP + NH3 + Undecaprenyl-diphospho-N-acetylmuramoyl-(N-acetylglucosamine)-L-alanyl-gamma-D-glutamyl-L-lysyl-D-alanyl-D-alanine -> ADP + Phosphate + H+ + Undecaprenyl-diphospho-N-acetylmuramoyl-(N-acetylglucosamine)-L-alanyl-D-isoglutaminyl-L-lysyl-D-alanyl-D-alanine  (cytosol)
   Genes: CIHHOC_09485

7. Undecaprenyl-diphosphate phosphohydrolase, EC 3.6.1.27
   H2O + Bactoprenyl diphosphate -> Phosphate + 2 H+ + Undecaprenylphosphate  (cytosol)
   Genes: CIHHOC_07915 or CIHHOC_13300

Genes: CIHHOC_01535, CIHHOC_13180, CIHHOC_09485, CIHHOC_14725, CIHHOC_07915, CIHHOC_13300

Subsystem: Peptidoglycan biosynthesis